Path2Models BMID000000141303: Nitrogen metabolism
Organism: Mycobacterium intracellulare MOTT-02
21 reactions and 23 genes.
The model assigns no subsystems; reactions are grouped by the KEGG pathway of their KEGG reaction, so a group may be only a fragment of its pathway. Arrows are two-way because the pipeline did not curate directions.

- H(+) + L-glutamine zwitterion + ADP + phosphate ⇌ NH4(+) + ATP + L-glutamate in the intracellular. L-Glutamate:ammonia ligase (ADP-forming) (EC 6.3.1.2), encoded by OCO_22110 or OCO_22170 or OCO_26590 or OCO_35470. KEGG R00253.
- H(+) + 2-oxoglutarate + L-glutamine zwitterion + NADPH ⇌ NADP(+) + 2 L-glutamate in the intracellular. L-Glutamate:NADP+ oxidoreductase (transaminating) (EC 1.4.1.13), encoded by OCO_01710 or OCO_01720 or OCO_17610 or OCO_22390 or OCO_28900. KEGG R00114.
- H(+) + NADH(2-) + 2-oxoglutarate + L-glutamine zwitterion ⇌ NAD(+) + 2 L-glutamate in the intracellular. L-glutamate:NAD+ oxidoreductase (transaminating) (EC 1.4.1.14), encoded by OCO_01710 or OCO_01720 or OCO_17610 or OCO_22390 or OCO_28900. KEGG R00093.
- H2O + NAD(+) + L-glutamate ⇌ H(+) + NADH(2-) + NH4(+) + 2-oxoglutarate in the intracellular. L-glutamate:NAD+ oxidoreductase (deaminating) (EC 1.4.1.2, 1.4.1.3, 1.4.1.4), encoded by OCO_17610 or OCO_01710 or OCO_01720. KEGG R00243.
- H2O + NADP(+) + L-glutamate ⇌ H(+) + NH4(+) + 2-oxoglutarate + NADPH in the intracellular. L-Glutamate:NADP+ oxidoreductase (deaminating) (EC 1.4.1.13, 1.4.1.2, 1.4.1.3, 1.4.1.4), encoded by OCO_01710 or OCO_01720 or OCO_17610. KEGG R00248.
- 5 H(+) + 3 NADH(2-) + nitrite ⇌ NH4(+) + 2 H2O + 3 NAD(+) in the intracellular. NIRBD-RXN.c (EC 1.6.6.-, 1.7.1.4), encoded by OCO_48110 or OCO_48120. KEGG R00787.
- H(+) + NADH(2-) + nitrate ⇌ nitrite + H2O + NAD(+) in the intracellular. nitrite:NAD+ oxidoreductase (EC 1.17.3.2, 1.7.1.1, 1.7.1.2), encoded by OCO_12140 or OCO_12150 or OCO_12160 or OCO_12170. KEGG R00794.
- H2O + dinitrogen oxide + NAD(+) ⇌ H(+) + NADH(2-) + 2 nitric oxide in the intracellular. nitrous-oxide:NAD+ oxidoreductase (EC 1.7.1.14, 1.7.2.5, 1.7.99.7), encoded by OCO_38620. KEGG R02492.
- H2O + 2 ferricytochrome c + dinitrogen oxide ⇌ 2 H(+) + 2 nitric oxide + 2 ferrocytochrome c in the intracellular. nitrous-oxide:ferricytochrome-c oxidoreductase (EC 1.7.2.5), encoded by OCO_38620. KEGG R00294.
- 6 H(+) + nitrite + 6 ferrocytochrome c ⇌ NH4(+) + 2 H2O + 6 ferricytochrome c in the intracellular. ammonia:ferricytochrome-c oxidoreductase (EC 1.7.2.2), encoded by OCO_48110 or OCO_48120. KEGG R05712.
- 5 H(+) + nitrite + 3 NADPH ⇌ NH4(+) + 2 H2O + 3 NADP(+) in the intracellular. Nitrite reductase (NAD(P)H) (EC 1.7.1.4), encoded by OCO_48110 or OCO_48120. KEGG R00789.
- H(+) + nitrate + NADPH ⇌ nitrite + H2O + NADP(+) in the intracellular. nitrite:NADP+ oxidoreductase (EC 1.7.1.1, 1.7.1.2, 1.7.1.3), encoded by OCO_12140 or OCO_12150 or OCO_12160 or OCO_12170. KEGG R00796.
- H2O + NADP(+) + dinitrogen oxide ⇌ H(+) + 2 nitric oxide + NADPH in the intracellular. nitrous-oxide:NADP+ oxidoreductase (EC 1.7.1.14, 1.7.2.5), encoded by OCO_38620. KEGG R09446.
- dinitrogen oxide + dinitrogen ⇌ hydrogen azide + nitric oxide in the intracellular. R09808 (EC 1.7.1.14), encoded by OCO_38620. KEGG R09808.
- H2O + dinitrogen oxide ⇌ NH4(+) + nitric oxide in the intracellular. R09809 (EC 1.7.1.14), encoded by OCO_38620. KEGG R09809.
- 7 H(+) + nitrite + 6 reduced ferredoxin ⇌ NH4(+) + 6 oxidized ferredoxin + 2 H2O in the intracellular. Ammonia:ferredoxin oxidoreductase (EC 1.7.7.1), encoded by OCO_48110 or OCO_48120. KEGG R00790.
- nitrite + 2 oxidized ferredoxin + H2O ⇌ 2 reduced ferredoxin + nitrate in the intracellular. nitrite:ferredoxin oxidoreductase (EC 1.7.7.2), encoded by OCO_12140 or OCO_12150 or OCO_12160 or OCO_12170. KEGG R00791.
- nitrite + H2O + an oxidized electron acceptor ⇌ nitrate + AH2 in the intracellular. nitrite:acceptor oxidoreductase (EC 1.7.99.4), encoded by OCO_12140 or OCO_12150 or OCO_12160 or OCO_12170. KEGG R00798.
- H(+) + nitrite + H2O + flavin mononucleotide + acetaldehyde ⇌ FMNH2 + nitroethane + dioxygen in the intracellular. ethylnitronate:oxygen 2-oxidoreductase (nitrite-forming) (EC 1.13.12.16), encoded by OCO_26220 or OCO_33360 or OCO_35000. KEGG R00025.
- H(+) + bicarbonate ⇌ CO(2) + H2O in the intracellular. carbonate hydro-lyase (carbon-dioxide-forming) (EC 1.6.5.4, 4.2.1.1), encoded by OCO_04740 or OCO_15330. KEGG R00132, R10092.
- H(+) + CO(2) + carbamate ⇌ H(+) + isocyanic acid + bicarbonate in the intracellular. Cyanate C-N-lyase (EC 4.2.1.104), encoded by OCO_24890 or OCO_44300. KEGG R03546.